Cardiolipin Biosynthesis CL(16:1(9Z)/16:1(9Z)/18:1(11Z)/18:2(9Z,12Z)) (SMP0083955, PW084973)

Organism: Caenorhabditis elegans
Category: Metabolic

Summary:
Cardiolipin (CL) is an important component of the inner mitochondrial membrane where it constitutes about 20% of the total lipid composition. It is essential for the optimal function of numerous enzymes that are involved in mitochondrial energy metabolism (Wikipedia). Cardiolipin biosynthesis occurs mainly in the mitochondria, but there also exists an alternative synthesis route for CDP-diacylglycerol that takes place in the endoplasmic reticulum. This second route may supplement this pathway. All membrane-localized enzymes are coloured dark green in the image. First, dihydroxyacetone phosphate (or glycerone phosphate) from glycolysis is used by the cytosolic enzyme glycerol-3-phosphate dehydrogenase [NAD(+)] to synthesize sn-glycerol 3-phosphate. Second, the mitochondrial outer membrane enzyme glycerol-3-phosphate acyltransferase esterifies an acyl-group to the sn-1 position of sn-glycerol 3-phosphate to form 1-acyl-sn-glycerol 3-phosphate (lysophosphatidic acid or LPA). Third, the enzyme 1-acyl-sn-glycerol-3-phosphate acyltransferase converts LPA into phosphatidic acid (PA or 1,2-diacyl-sn-glycerol 3-phosphate) by esterifying an acyl-group to the sn-2 position of the glycerol backbone. PA is then transferred to the inner mitochondrial membrane to continue cardiolipin synthesis. Fourth, magnesium-dependent phosphatidate cytidylyltransferase catalyzes the conversion of PA into CDP-diacylglycerol. Fifth, CDP-diacylglycerol--glycerol-3-phosphate 3-phosphatidyltransferase synthesizes phosphatidylglycerophosphate (PGP). Sixth, phosphatidylglycerophosphatase and protein-tyrosine phosphatase dephosphorylates PGP to form phosphatidylglycerol (PG). Last, cardiolipin synthase catalyzes the synthesis of cardiolipin by transferring a phosphatidyl group from a second CDP-diacylglycerol to PG.

Reactions and transport:
1. NADH + Dihydroxyacetone phosphate + Hydrogen Ion => NAD + Glycerol 3-phosphate; catalyst: Glycerol-3-phosphate dehydrogenase [NAD(+)], cytoplasmic (gpdh-2)
2. Palmitoleyl-CoA + Glycerol 3-phosphate => Coenzyme A + LPA(16:1(9Z)/0:0); catalyst: Probable glycerol-3-phosphate acyltransferase, mitochondrial (acl-6)
3. LPA(16:1(9Z)/0:0) + Palmitoleyl-CoA => Coenzyme A + PA(16:1(9Z)/16:1(9Z)); catalyst: Putative 1-acyl-sn-glycerol-3-phosphate acyltransferase acl-1 (acl-1)
4. Transport: PA(16:1(9Z)/16:1(9Z)) [Mitochondrial Outer Membrane] => PA(16:1(9Z)/16:1(9Z)) [Mitochondrial Inner Membrane]
5. Cytidine triphosphate + PA(16:1(9Z)/16:1(9Z)) => CDP-DG(16:1(9Z)/16:1(9Z)) + Pyrophosphate; catalyst: Phosphatidate cytidylyltransferase (cdgs-1); EC 2.7.7.41
6. CDP-DG(16:1(9Z)/16:1(9Z)) + Glycerol 3-phosphate => Cytidine monophosphate + PGP(16:1(9Z)/16:1(9Z)); catalyst: CDP-diacylglycerol--glycerol-3-phosphate 3-phosphatidyltransferase (pgs-1); EC 2.7.8.5
7. PGP(16:1(9Z)/16:1(9Z)) + Water => PG(16:1(9Z)/16:1(9Z)) + Phosphate; catalyst: Uncharacterized protein (F13D11.3)
8. PG(16:1(9Z)/16:1(9Z)) + CDP-DG(18:1(11Z)/18:2(9Z,12Z)) => Cytidine monophosphate + CL(16:1(9Z)/16:1(9Z)/18:1(11Z)/18:2(9Z,12Z)); catalyst: Probable cardiolipin synthase (CMP-forming) (crls-1)

Linked pathways:
Glycolysis via Dihydroxyacetone phosphate

Proteins:
Probable glycerol-3-phosphate dehydrogenase 2 (gpdh-2, P34517); Probable cardiolipin synthase (CMP-forming) (crls-1, O01916); Uncharacterized protein (F13D11.3, Q19388); CDP-diacylglycerol--glycerol-3-phosphate 3-phosphatidyltransferase (pgs-1, Q9BL79); Phosphatidate cytidylyltransferase (cdgs-1, P53439); Putative 1-acyl-sn-glycerol-3-phosphate acyltransferase acl-1 (acl-1, Q93841); Probable glycerol-3-phosphate acyltransferase, mitochondrial (acl-6, Q22949)

Metabolites:
CDP-DG(16:1(9Z)/16:1(9Z)); CDP-DG(18:1(11Z)/18:2(9Z,12Z)); CL(16:1(9Z)/16:1(9Z)/18:1(11Z)/18:2(9Z,12Z)); Coenzyme A; Cytidine monophosphate; Cytidine triphosphate; Dihydroxyacetone phosphate; Glycerol 3-phosphate; Hydrogen Ion; LPA(16:1(9Z)/0:0); NAD; NADH; PA(16:1(9Z)/16:1(9Z)); PG(16:1(9Z)/16:1(9Z)); PGP(16:1(9Z)/16:1(9Z)); Palmitoleyl-CoA; Phosphate; Pyrophosphate; Water